C5-Branched dibasic acid metabolism in Paenibacillus sp. (strain JDR-2)
Subsystem of Path2Models BMID000000142012, a genome-scale metabolic model of Paenibacillus sp. (strain JDR-2). It holds 5 reactions and 10 genes.
The model assigns no subsystems; reactions are grouped by the KEGG pathway of their KEGG reaction, so a group may be only a fragment of its pathway. Arrows are two-way because the pipeline did not curate directions.

1. R03898 (MNXR15483_i), EC 4.2.1.35
   H2O + citraconate(2-) <=> D-erythro-3-methylmalate(2-)  (intracellular)
   Genes: Pjdr2_2473 or Pjdr2_2474

2. (2R,3S)-3-methylmalate:NAD+ oxidoreductase (MNXR14719_i), EC 1.1.1.85, 1.1.1.n5
   NADH(2-) + CO(2) + 2-oxobutanoate <=> D-erythro-3-methylmalate(2-) + NAD(+)  (intracellular)
   Genes: Pjdr2_1307

3. (R)-2-Methylmalate hydro-lyase (MNXR7636_i), EC 4.2.1.35
   H2O + citraconate(2-) <=> D-citramalate(2-)  (intracellular)
   Genes: Pjdr2_2473 or Pjdr2_2474

4. pyruvate:pyruvate acetaldehydetransferase (decarboxylating) (MNXR392_i), EC 2.2.1.6, 4.1.3.18
   H(+) + 2 pyruvate <=> CO(2) + 2-acetyllactate  (intracellular)
   Genes: Pjdr2_1302 or Pjdr2_1303 or Pjdr2_2735 or MetaCyc_GH5H_1383_MONOMER or MetaCyc_GH5H_2998_MONOMER

5. Itaconate:CoA ligase (ADP-forming) (MNXR3139_i), EC 6.2.1.5
   CoA + itaconate(2-) + ATP <=> itaconyl-CoA(5-) + ADP + phosphate  (intracellular)
   Genes: Pjdr2_3467 or Pjdr2_3468

Genes: Pjdr2_2473, Pjdr2_2474, Pjdr2_1307, Pjdr2_1302, Pjdr2_1303, Pjdr2_2735, MetaCyc_GH5H_1383_MONOMER, MetaCyc_GH5H_2998_MONOMER, Pjdr2_3467, Pjdr2_3468